Glycerophospholipid metabolism in Helicobacter bilis ATCC 43879 (part 2 of 2)
Subsystem of AGORA 1.03 Helicobacter bilis ATCC 43879, a genome-scale metabolic model of Helicobacter bilis ATCC 43879. It holds 202 reactions and 13 genes.

104. anteisopentadecanoyl-CDPdiacylglycerol-serine O-phosphatidyltransferase (PSSAAI15)
   CDP-1,2-dianteisopentadecanoylglycerol (12-methyl-tetradecanoyl, anteiso-C15) + L-serine -> CMP + H+ + Phosphatidylserine (12-methyl-tetradecanoyl, anteiso-C15)  (cytosol)
   Genes: 613026.4.peg.525

105. anteisopentadecanoyl-phosphatidylserine decarboxylase (PSDAI15)
   H+ + Phosphatidylserine (12-methyl-tetradecanoyl, anteiso-C15) -> CO2 + Phosphatidylethanolamine (12-methyl-tetradecanoyl, anteiso-C15)  (cytosol)
   Genes: 613026.4.peg.1788

106. anteisoheptadecanoyl-glycerol-3-phosphate O-acyltransferase (G3PATAI17)
   fa12coa,Anteiso-C17:0 CoA Anteisoheptadecanoyl-CoA + Glycerol 3-phosphate -> 1-anteisoheptadecanoyl-sn-glycerol 3-phosphate (14-methyl-hexadecanoyl, anteiso-C17) + CoA  (cytosol)
   Genes: 613026.4.peg.161 and 613026.4.peg.1899

107. anteisoheptadecanoyl-1-acylglycerol-3-phosphate O-acyltransferase (ACOAAGPATAI17)
   1-anteisoheptadecanoyl-sn-glycerol 3-phosphate (14-methyl-hexadecanoyl, anteiso-C17) + fa12coa,Anteiso-C17:0 CoA Anteisoheptadecanoyl-CoA -> CoA + 1,2-dianteisoheptadecanoyl-sn-glycerol 3-phosphate (14-methyl-hexadecanoyl, anteiso-C17)  (cytosol)
   Genes: 613026.4.peg.244

108. anteisoheptadecanoyl-phosphatidate cytidylyltransferase (DASYNAI17)
   CTP + H+ + 1,2-dianteisoheptadecanoyl-sn-glycerol 3-phosphate (14-methyl-hexadecanoyl, anteiso-C17) -> CDP-1,2-dianteisoheptadecanoylglycerol (14-methyl-hexadecanoyl, anteiso-C17) + Diphosphate  (cytosol)
   Genes: 613026.4.peg.287

109. anteisoheptadecanoyl-CDPdiacylglycerolsn-glycerol-3-phosphate 3-phosphatidyltransferase (PGSAAI17)
   CDP-1,2-dianteisoheptadecanoylglycerol (14-methyl-hexadecanoyl, anteiso-C17) + Glycerol 3-phosphate -> CMP + H+ + Phosphatidylglycerophosphate (14-methyl-hexadecanoyl, anteiso-C17)  (cytosol)
   Genes: 613026.4.peg.694

110. anteisoheptadecanoyl-CDPdiacylglycerol-serine O-phosphatidyltransferase (PSSAAI17)
   CDP-1,2-dianteisoheptadecanoylglycerol (14-methyl-hexadecanoyl, anteiso-C17) + L-serine -> CMP + H+ + Phosphatidylserine (14-methyl-hexadecanoyl, anteiso-C17)  (cytosol)
   Genes: 613026.4.peg.525

111. anteisoheptadecanoyl-phosphatidylserine decarboxylase (PSDAI17)
   H+ + Phosphatidylserine (14-methyl-hexadecanoyl, anteiso-C17) -> CO2 + Phosphatidylethanolamine (14-methyl-hexadecanoyl, anteiso-C17)  (cytosol)
   Genes: 613026.4.peg.1788

112. isotetradecanoyl-glycerol-3-phosphate O-acyltransferase (G3PATI14)
   Glycerol 3-phosphate + H+ + fa1coa,Iso-C14:0 CoA Isotetradecanoyl-CoA -> 1-isotetradecanoyl-sn-glycerol 3-phosphate (12-methyl-tridecanoyl, iso-C14) + CoA  (cytosol)
   Genes: 613026.4.peg.161 and 613026.4.peg.1899

113. isotetradecanoyl-1-acylglycerol-3-phosphate O-acyltransferase (ACOAAGPATI14)
   1-isotetradecanoyl-sn-glycerol 3-phosphate (12-methyl-tridecanoyl, iso-C14) + fa1coa,Iso-C14:0 CoA Isotetradecanoyl-CoA -> CoA + H+ + 1,2-diisotetradecanoyl-sn-glycerol 3-phosphate (12-methyl-tridecanoyl, iso-C14)  (cytosol)
   Genes: 613026.4.peg.244

114. isotetradecanoyl-phosphatidate cytidylyltransferase (DASYNI14)
   CTP + H+ + 1,2-diisotetradecanoyl-sn-glycerol 3-phosphate (12-methyl-tridecanoyl, iso-C14) -> CDP-1,2-diisotetradecanoylglycerol (12-methyl-tridecanoyl, iso-C14) + Diphosphate  (cytosol)
   Genes: 613026.4.peg.287

115. isotetradecanoyl-CDPdiacylglycerolsn-glycerol-3-phosphate 3-phosphatidyltransferase (PGSAI14)
   CDP-1,2-diisotetradecanoylglycerol (12-methyl-tridecanoyl, iso-C14) + Glycerol 3-phosphate -> CMP + H+ + Phosphatidylglycerophosphate (12-methyltridecanoyl, iso-C14)  (cytosol)
   Genes: 613026.4.peg.694

116. isotetradecanoyl-CDPdiacylglycerol-serine O-phosphatidyltransferase (PSSAI14)
   CDP-1,2-diisotetradecanoylglycerol (12-methyl-tridecanoyl, iso-C14) + L-serine -> CMP + H+ + Phosphatidylserine (12-methyl-tridecanoyl, iso-C14)  (cytosol)
   Genes: 613026.4.peg.525

117. isotetradecanoyl-phosphatidylserine decarboxylase (PSDI14)
   H+ + Phosphatidylserine (12-methyl-tridecanoyl, iso-C14) -> CO2 + Phosphatidylethanolamine (12-methyl-tridecanoyl, iso-C14)  (cytosol)
   Genes: 613026.4.peg.1788

118. isopentadecanoyl-glycerol-3-phosphate O-acyltransferase (G3PATI15)
   Glycerol 3-phosphate + H+ + fa3coa,Iso-C15:0 CoA Isopentadecanoyl-CoA -> 1-isopentadecanoyl-sn-glycerol 3-phosphate (13-methyl-tetradecanoyl, iso-C15) + CoA  (cytosol)
   Genes: 613026.4.peg.161 and 613026.4.peg.1899

119. isopentadecanoyl-1-acylglycerol-3-phosphate O-acyltransferase (ACOAAGPATI15)
   1-isopentadecanoyl-sn-glycerol 3-phosphate (13-methyl-tetradecanoyl, iso-C15) + fa3coa,Iso-C15:0 CoA Isopentadecanoyl-CoA -> CoA + H+ + 1,2-diisopentadecanoyl-sn-glycerol 3-phosphate (13-methyl-tetradecanoyl, iso-C15)  (cytosol)
   Genes: 613026.4.peg.244

120. isopentadecanoyl-phosphatidate cytidylyltransferase (DASYNI15)
   CTP + H+ + 1,2-diisopentadecanoyl-sn-glycerol 3-phosphate (13-methyl-tetradecanoyl, iso-C15) -> CDP-1,2-diisopentadecanoylglycerol (13-methyl-tetradecanoyl, iso-C15) + Diphosphate  (cytosol)
   Genes: 613026.4.peg.287

121. isopentadecanoyl-CDPdiacylglycerolsn-glycerol-3-phosphate 3-phosphatidyltransferase (PGSAI15)
   CDP-1,2-diisopentadecanoylglycerol (13-methyl-tetradecanoyl, iso-C15) + Glycerol 3-phosphate -> CMP + H+ + Phosphatidylglycerophosphate (13-methyltetradecanoyl, iso-C15)  (cytosol)
   Genes: 613026.4.peg.694

122. isopentadecanoyl-CDPdiacylglycerol-serine O-phosphatidyltransferase (PSSAI15)
   CDP-1,2-diisopentadecanoylglycerol (13-methyl-tetradecanoyl, iso-C15) + L-serine -> CMP + H+ + Phosphatidylserine (13-methyl-tetradecanoyl, iso-C15)  (cytosol)
   Genes: 613026.4.peg.525

123. isopentadecanoyl-phosphatidylserine decarboxylase (PSDI15)
   H+ + Phosphatidylserine (13-methyl-tetradecanoyl, iso-C15) -> CO2 + Phosphatidylethanolamine (13-methyl-tetradecanoyl, iso-C15)  (cytosol)
   Genes: 613026.4.peg.1788

124. isohexadecanoyl-glycerol-3-phosphate O-acyltransferase (G3PATI16)
   Glycerol 3-phosphate + H+ + fa6coa,Iso-C16:0 CoA Isohexadecanoyl-CoA -> 1-isohexadecanoyl-sn-glycerol 3-phosphate (14-methyl-pentadecanoyl, iso-C16) + CoA  (cytosol)
   Genes: 613026.4.peg.161 and 613026.4.peg.1899

125. isohexadecanoyl-1-acylglycerol-3-phosphate O-acyltransferase (ACOAAGPATI16)
   1-isohexadecanoyl-sn-glycerol 3-phosphate (14-methyl-pentadecanoyl, iso-C16) + fa6coa,Iso-C16:0 CoA Isohexadecanoyl-CoA -> CoA + H+ + 1,2-diisohexadecanoyl-sn-glycerol 3-phosphate (14-methyl-pentadecanoyl, iso-C16)  (cytosol)
   Genes: 613026.4.peg.244

126. isohexadecanoyl-phosphatidate cytidylyltransferase (DASYNI16)
   CTP + H+ + 1,2-diisohexadecanoyl-sn-glycerol 3-phosphate (14-methyl-pentadecanoyl, iso-C16) -> CDP-1,2-diisohexadecanoylglycerol (14-methyl-pentadecanoyl, iso-C16) + Diphosphate  (cytosol)
   Genes: 613026.4.peg.287

127. isohexadecanoyl-CDPdiacylglycerolsn-glycerol-3-phosphate 3-phosphatidyltransferase (PGSAI16)
   CDP-1,2-diisohexadecanoylglycerol (14-methyl-pentadecanoyl, iso-C16) + Glycerol 3-phosphate -> CMP + H+ + Phosphatidylglycerophosphate (14-methylpentadecanoyl, iso-C16)  (cytosol)
   Genes: 613026.4.peg.694

128. isohexadecanoyl-CDPdiacylglycerol-serine O-phosphatidyltransferase (PSSAI16)
   CDP-1,2-diisohexadecanoylglycerol (14-methyl-pentadecanoyl, iso-C16) + L-serine -> CMP + H+ + Phosphatidylserine (14-methyl-pentadecanoyl, iso-C16)  (cytosol)
   Genes: 613026.4.peg.525

129. isohexadecanoyl-phosphatidylserine decarboxylase (PSDI16)
   H+ + Phosphatidylserine (14-methyl-pentadecanoyl, iso-C16) -> CO2 + Phosphatidylethanolamine (14-methyl-pentadecanoyl, iso-C16)  (cytosol)
   Genes: 613026.4.peg.1788

130. isoheptadecanoyl-glycerol-3-phosphate O-acyltransferase (G3PATI17)
   Glycerol 3-phosphate + fa11coa, Iso-C17:0 CoA Isoheptadecanoyl-CoA -> 1-isoheptadecanoyl-sn-glycerol 3-phosphate (15-methyl-hexadecanoyl, iso-C17) + CoA  (cytosol)
   Genes: 613026.4.peg.161 and 613026.4.peg.1899

131. isoheptadecanoyl-1-acylglycerol-3-phosphate O-acyltransferase (ACOAAGPATI17)
   1-isoheptadecanoyl-sn-glycerol 3-phosphate (15-methyl-hexadecanoyl, iso-C17) + fa11coa, Iso-C17:0 CoA Isoheptadecanoyl-CoA -> CoA + 1,2-diisoheptadecanoyl-sn-glycerol 3-phosphate (15-methyl-hexadecanoyl, iso-C17)  (cytosol)
   Genes: 613026.4.peg.244

132. isoheptadecanoyl-phosphatidate cytidylyltransferase (DASYNI17)
   CTP + H+ + 1,2-diisoheptadecanoyl-sn-glycerol 3-phosphate (15-methyl-hexadecanoyl, iso-C17) -> CDP-1,2-diisoheptadecanoylglycerol (15-methyl-hexadecanoyl, iso-C17) + Diphosphate  (cytosol)
   Genes: 613026.4.peg.287

133. isoheptadecanoyl-CDPdiacylglycerolsn-glycerol-3-phosphate 3-phosphatidyltransferase (PGSAI17)
   CDP-1,2-diisoheptadecanoylglycerol (15-methyl-hexadecanoyl, iso-C17) + Glycerol 3-phosphate -> CMP + H+ + Phosphatidylglycerophosphate (15-methyl-hexadecanoyl, iso-C17)  (cytosol)
   Genes: 613026.4.peg.694

134. isoheptadecanoyl-CDPdiacylglycerol-serine O-phosphatidyltransferase (PSSAI17)
   CDP-1,2-diisoheptadecanoylglycerol (15-methyl-hexadecanoyl, iso-C17) + L-serine -> CMP + H+ + Phosphatidylserine (15-methyl-hexadecanoyl, iso-C17)  (cytosol)
   Genes: 613026.4.peg.525

135. isoheptadecanoyl-phosphatidylserine decarboxylase (PSDI17)
   H+ + Phosphatidylserine (15-methyl-hexadecanoyl, iso-C17) -> CO2 + Phosphatidylethanolamine (15-methyl-hexadecanoyl, iso-C17)  (cytosol)
   Genes: 613026.4.peg.1788

136. Glycerol-3-Phosphate Dehydrogenase (NAD) (G3PD1), EC 1.1.1.8, 1.1.1.94
   Glycerol 3-phosphate + NAD+ <-> Dihydroxyacetone phosphate + H+ + NADH  (cytosol)
   Genes: 613026.4.peg.575

137. glycerol-3-phosphate dehydrogenase (NADP) (G3PD2), EC 1.1.1.94
   Glycerol 3-phosphate + NADP+ <-> Dihydroxyacetone phosphate + H+ + NADPH  (cytosol)
   Genes: 613026.4.peg.575

138. Phospholipase A2 (phosphatidate, n-C18:1) (PLIPA2A181)
   H2O + 1,2-dioctadec-11-enoyl-sn-glycerol 3-phosphate -> 1-octadec-11-enoyl-sn-glycerol 3-phosphate + H+ + octadecenoate (n-C18:1)  (cytosol)
   Genes: 613026.4.peg.1390

139. Lysophospholipase L1 (2-acylglycerophosphotidate, n-C18:1) (LPLIPAL1A181)
   1-octadec-11-enoyl-sn-glycerol 3-phosphate + H2O -> Glycerol 3-phosphate + H+ + octadecenoate (n-C18:1)  (cytosol)
   Genes: 613026.4.peg.645

140. Phospholipase A2 (phosphatidate, n-C18:0) (PLIPA2A180)
   H2O + 1,2-dioctadecanoyl-sn-glycerol 3-phosphate -> 1-octadecanoyl-sn-glycerol 3-phosphate + H+ + octadecanoate (n-C18:0)  (cytosol)
   Genes: 613026.4.peg.1390

141. 1-octadecanoyl-sn-glycerol 3-phosphate O-acyltransferase (n-C18:0) (AGPAT180), EC 2.3.1.51
   1-octadecanoyl-sn-glycerol 3-phosphate + Octadecanoyl-ACP (n-C18:0ACP) -> acyl carrier protein + 1,2-dioctadecanoyl-sn-glycerol 3-phosphate  (cytosol)
   Genes: 613026.4.peg.244

142. Lysophospholipase L1 (2-acylglycerophosphotidate, n-C18:0) (LPLIPAL1A180)
   1-octadecanoyl-sn-glycerol 3-phosphate + H2O -> Glycerol 3-phosphate + H+ + octadecanoate (n-C18:0)  (cytosol)
   Genes: 613026.4.peg.645

143. Phospholipase A2 (phosphatidate, n-C16:1) (PLIPA2A161)
   H2O + 1,2-dihexadec-9-enoyl-sn-glycerol 3-phosphate -> 1-hexadec-9-enoyl-sn-glycerol 3-phosphate + H+ + Hexadecenoate (n-C16:1)  (cytosol)
   Genes: 613026.4.peg.1390

144. Lysophospholipase L1 (2-acylglycerophosphotidate, n-C16:1) (LPLIPAL1A161)
   1-hexadec-9-enoyl-sn-glycerol 3-phosphate + H2O -> Glycerol 3-phosphate + H+ + Hexadecenoate (n-C16:1)  (cytosol)
   Genes: 613026.4.peg.645

145. Phospholipase A2 (phosphatidate, n-C16:0) (PLIPA2A160)
   H2O + 1,2-dihexadecanoyl-sn-glycerol 3-phosphate -> 1-hexadecanoyl-sn-glycerol 3-phosphate + H+ + Hexadecanoate (n-C16:0)  (cytosol)
   Genes: 613026.4.peg.1390

146. 1-hexadecanoyl-sn-glycerol 3-phosphate O-acyltransferase (n-C16:0) (AGPAT160), EC 2.3.1.51
   1-hexadecanoyl-sn-glycerol 3-phosphate + Palmitoyl-ACP (n-C16:0ACP) -> acyl carrier protein + 1,2-dihexadecanoyl-sn-glycerol 3-phosphate  (cytosol)
   Genes: 613026.4.peg.244

147. Lysophospholipase L1 (2-acylglycerophosphotidate, n-C16:0) (LPLIPAL1A160)
   1-hexadecanoyl-sn-glycerol 3-phosphate + H2O -> Glycerol 3-phosphate + H+ + Hexadecanoate (n-C16:0)  (cytosol)
   Genes: 613026.4.peg.645

148. Phospholipase A2 (phosphatidate, n-C14:1) (PLIPA2A141)
   H2O + 1,2-ditetradec-7-enoyl-sn-glycerol 3-phosphate -> 1-tetradec-7-enoyl-sn-glycerol 3-phosphate + H+ + tetradecenoate (n-C14:1)  (cytosol)
   Genes: 613026.4.peg.1390

149. Lysophospholipase L1 (2-acylglycerophosphotidate, n-C14:1) (LPLIPAL1A141)
   1-tetradec-7-enoyl-sn-glycerol 3-phosphate + H2O -> Glycerol 3-phosphate + H+ + tetradecenoate (n-C14:1)  (cytosol)
   Genes: 613026.4.peg.645

150. Phospholipase A2 (phosphatidate, n-C12:0) (PLIPA2A120)
   H2O + 1,2-didodecanoyl-sn-glycerol 3-phosphate -> 1-acyl-sn-glycerol 3-phosphate(2-) + laurate + H+  (cytosol)
   Genes: 613026.4.peg.1390

151. Lysophospholipase L1 (2-acylglycerophosphotidate, n-C12:0) (LPLIPAL1A120)
   1-acyl-sn-glycerol 3-phosphate(2-) + H2O -> laurate + Glycerol 3-phosphate + H+  (cytosol)
   Genes: 613026.4.peg.645

152. myristoyl-cardiolipin synthase (CLPNS140)
   2 Phosphatidylglycerol (ditetradecanoyl, n-C14:0) <-> cardiolipin (tetratetradecanoyl, n-C14:0) + Glycerol  (cytosol)
   Genes: 613026.4.peg.1541

153. palmitoyl-cardiolipin synthase (CLPNS160)
   2 Phosphatidylglycerol (dihexadecanoyl, n-C16:0) <-> cardiolipin (tetrahexadecanoyl, n-C16:0) + Glycerol  (cytosol)
   Genes: 613026.4.peg.1541

154. stearoyl-cardiolipin synthase (CLPNS180)
   2 Phosphatidylglycerol (dioctadecanoyl, n-C18:0) <-> cardiolipin (tetraoctadecanoyl, n-C18:0) + Glycerol  (cytosol)
   Genes: 613026.4.peg.1541

155. anteisopentadecanoyl-cardiolipin synthase (CLPNSAI15)
   2 Phosphatidylglycerol (12-methyl-tetradecanoyl, anteiso-C15) <-> cardiolipin (12-methyl-tetradecanoyl, anteiso-C15) + Glycerol  (cytosol)
   Genes: 613026.4.peg.1541

156. anteisoheptadecanoyl-cardiolipin synthase (CLPNSAI17)
   2 Phosphatidylglycerol (14-methyl-hexadecanoyl, anteiso-C17) <-> cardiolipin (14-methyl-hexadecanoyl, anteiso-C17) + Glycerol  (cytosol)
   Genes: 613026.4.peg.1541

157. isotetradecanoyl-cardiolipin synthase (CLPNSI14)
   2 Phosphatidylglycerol (12-methyltridecanoyl, iso-C14) <-> cardiolipin (12-methyl-tridecanoyl, iso-C14) + Glycerol  (cytosol)
   Genes: 613026.4.peg.1541

158. isopentadecanoyl-cardiolipin synthase (CLPNSI15)
   2 Phosphatidylglycerol (13-methyltetradecanoyl, iso-C15) <-> cardiolipin (13-methyl-tetradecanoyl, iso-C15) + Glycerol  (cytosol)
   Genes: 613026.4.peg.1541

159. isohexadecanoyl-cardiolipin synthase (CLPNSI16)
   2 Phosphatidylglycerol (14-methylpentadecanoyl, iso-C16) <-> cardiolipin (14-methyl-pentadecanoyl, iso-C16) + Glycerol  (cytosol)
   Genes: 613026.4.peg.1541

160. isoheptadecanoyl-cardiolipin synthase (CLPNSI17)
   2 Phosphatidylglycerol (15-methyl-hexadecanoyl, iso-C17) <-> cardiolipin (15-methyl-hexadecanoyl, iso-C17) + Glycerol  (cytosol)
   Genes: 613026.4.peg.1541

161. diacylglycerol kinase (n-C12:0) (DAGK120)
   1,2-Diacyl-sn-glycerol (didodecanoyl, n-C12:0) + ATP -> ADP + H+ + 1,2-didodecanoyl-sn-glycerol 3-phosphate  (cytosol)
   Genes: 613026.4.peg.155

162. diacylglycerol kinase (n-C14:0) (DAGK140)
   1,2-Diacyl-sn-glycerol (ditetradecanoyl, n-C14:0) + ATP -> ADP + H+ + 1,2-ditetradecanoyl-sn-glycerol 3-phosphate  (cytosol)
   Genes: 613026.4.peg.155

163. diacylglycerol kinase (n-C14:1) (DAGK141)
   1,2-Diacyl-sn-glycerol (ditetradec-7-enoyl, n-C14:1) + ATP -> ADP + H+ + 1,2-ditetradec-7-enoyl-sn-glycerol 3-phosphate  (cytosol)
   Genes: 613026.4.peg.155

164. diacylglycerol kinase (n-C16:0) (DAGK160), EC 2.7.1.107
   1,2-Diacyl-sn-glycerol (dihexadecanoyl, n-C16:0) + ATP -> ADP + H+ + 1,2-dihexadecanoyl-sn-glycerol 3-phosphate  (cytosol)
   Genes: 613026.4.peg.155

165. diacylglycerol kinase (n-C16:1) (DAGK161)
   1,2-Diacyl-sn-glycerol (dihexadec-9-enoyl, n-C16:1) + ATP -> ADP + H+ + 1,2-dihexadec-9-enoyl-sn-glycerol 3-phosphate  (cytosol)
   Genes: 613026.4.peg.155

166. diacylglycerol kinase (n-C18:0) (DAGK180)
   1,2-Diacyl-sn-glycerol (dioctadecanoyl, n-C18:0) + ATP -> ADP + H+ + 1,2-dioctadecanoyl-sn-glycerol 3-phosphate  (cytosol)
   Genes: 613026.4.peg.155

167. diacylglycerol kinase (n-C18:1) (DAGK181)
   1,2-Diacyl-sn-glycerol (dioctadec-11-enoyl, n-C18:1) + ATP -> ADP + H+ + 1,2-dioctadec-11-enoyl-sn-glycerol 3-phosphate  (cytosol)
   Genes: 613026.4.peg.155

168. anteisoheptadecanoyl-Diacylglycerol kinase (IAHDGK)
   1,2-Dianteisoheptadecanoyl-sn-glycerol + ATP -> ADP + H+ + 1,2-dianteisoheptadecanoyl-sn-glycerol 3-phosphate (14-methyl-hexadecanoyl, anteiso-C17)  (cytosol)
   Genes: 613026.4.peg.155

169. anteisopentadecanoyl-Diacylglycerol kinase (IAPDGK)
   1,2-Dianteisopentadecanoyl-sn-glycerol + ATP -> ADP + H+ + 1,2-dianteisopentadecanoyl-sn-glycerol 3-phosphate (12-methyl-tetradecanoyl, anteiso-C15)  (cytosol)
   Genes: 613026.4.peg.155

170. isoheptadecanoyl-Diacylglycerol kinase (IHDGK)
   1,2-Diisoheptadecanoyl-sn-glycerol + ATP -> ADP + H+ + 1,2-diisoheptadecanoyl-sn-glycerol 3-phosphate (15-methyl-hexadecanoyl, iso-C17)  (cytosol)
   Genes: 613026.4.peg.155

171. isohexadecanoyl-Diacylglycerol kinase (IHXDGK)
   1,2-Diisohexadecanoyl-sn-glycerol + ATP -> ADP + H+ + 1,2-diisohexadecanoyl-sn-glycerol 3-phosphate (14-methyl-pentadecanoyl, iso-C16)  (cytosol)
   Genes: 613026.4.peg.155

172. isopentadecanoyl-Diacylglycerol kinase (IPDGK)
   1,2-Diisopentadecanoyl-sn-glycerol + ATP -> ADP + H+ + 1,2-diisopentadecanoyl-sn-glycerol 3-phosphate (13-methyl-tetradecanoyl, iso-C15)  (cytosol)
   Genes: 613026.4.peg.155

173. isotetradecanoyl-Diacylglycerol kinase (ITDGK)
   1,2-Diisotetradecanoyl-sn-glycerol + ATP -> ADP + H+ + 1,2-diisotetradecanoyl-sn-glycerol 3-phosphate (12-methyl-tridecanoyl, iso-C14)  (cytosol)
   Genes: 613026.4.peg.155

174. Lysophospholipase L2 (2-acylglycerophosphoethanolamine, n-C18:0) (LPLIPAL2E180), EC 3.1.1.5
   2-Acyl-sn-glycero-3-phosphoethanolamine (n-C18:0) + H2O -> sn-Glycero-3-phosphoethanolamine + H+ + octadecanoate (n-C18:0)  (cytosol)
   Genes: 613026.4.peg.645

175. Phospholipase A1 (phosphatidylglycerol, n-C12:0) (PLIPA1G120)
   H2O + Phosphatidylglycerol (didodecanoyl, n-C12:0) -> 2-Acyl-sn-glycero-3-phosphoglycerol (n-C12:0) + laurate + H+  (cytosol)
   Genes: 613026.4.peg.1390

176. Lysophospholipase L2 (2-acylglycerophosphoglycerol, n-C12:0) (LPLIPAL2G120)
   2-Acyl-sn-glycero-3-phosphoglycerol (n-C12:0) + H2O -> laurate + Glycerophosphoglycerol + H+  (cytosol)
   Genes: 613026.4.peg.645

177. Phospholipase A1 (phosphatidylglycerol, n-C14:0) (PLIPA1G140)
   H2O + Phosphatidylglycerol (ditetradecanoyl, n-C14:0) -> 2-Acyl-sn-glycero-3-phosphoglycerol (n-C14:0) + H+ + tetradecanoate (n-C14:0)  (cytosol)
   Genes: 613026.4.peg.1390

178. Lysophospholipase L2 (2-acylglycerophosphoglycerol, n-C14:0) (LPLIPAL2G140)
   2-Acyl-sn-glycero-3-phosphoglycerol (n-C14:0) + H2O -> Glycerophosphoglycerol + H+ + tetradecanoate (n-C14:0)  (cytosol)
   Genes: 613026.4.peg.645

179. Phospholipase A1 (phosphatidylglycerol, n-C14:1) (PLIPA1G141)
   H2O + Phosphatidylglycerol (ditetradec-7-enoyl, n-C14:1) -> 2-Acyl-sn-glycero-3-phosphoglycerol (n-C14:1) + H+ + tetradecenoate (n-C14:1)  (cytosol)
   Genes: 613026.4.peg.1390

180. Lysophospholipase L2 (2-acylglycerophosphoglycerol, n-C14:1) (LPLIPAL2G141)
   2-Acyl-sn-glycero-3-phosphoglycerol (n-C14:1) + H2O -> Glycerophosphoglycerol + H+ + tetradecenoate (n-C14:1)  (cytosol)
   Genes: 613026.4.peg.645

181. Phospholipase A1 (phosphatidylglycerol, n-C16:0) (PLIPA1G160)
   H2O + Phosphatidylglycerol (dihexadecanoyl, n-C16:0) -> 2-Acyl-sn-glycero-3-phosphoglycerol (n-C16:0) + H+ + Hexadecanoate (n-C16:0)  (cytosol)
   Genes: 613026.4.peg.1390

182. Lysophospholipase L2 (2-acylglycerophosphoglycerol, n-C16:0) (LPLIPAL2G160)
   2-Acyl-sn-glycero-3-phosphoglycerol (n-C16:0) + H2O -> Glycerophosphoglycerol + H+ + Hexadecanoate (n-C16:0)  (cytosol)
   Genes: 613026.4.peg.645

183. Phospholipase A1 (phosphatidylglycerol, n-C16:1) (PLIPA1G161)
   H2O + Phosphatidylglycerol (dihexadec-9-enoyl, n-C16:1) -> 2-Acyl-sn-glycero-3-phosphoglycerol (n-C16:1) + H+ + Hexadecenoate (n-C16:1)  (cytosol)
   Genes: 613026.4.peg.1390

184. Lysophospholipase L2 (2-acylglycerophosphoglycerol, n-C16:1) (LPLIPAL2G161)
   2-Acyl-sn-glycero-3-phosphoglycerol (n-C16:1) + H2O -> Glycerophosphoglycerol + H+ + Hexadecenoate (n-C16:1)  (cytosol)
   Genes: 613026.4.peg.645

185. Phospholipase A1 (phosphatidylglycerol, n-C18:0) (PLIPA1G180)
   H2O + Phosphatidylglycerol (dioctadecanoyl, n-C18:0) -> 2-Acyl-sn-glycero-3-phosphoglycerol (n-C18:0) + H+ + octadecanoate (n-C18:0)  (cytosol)
   Genes: 613026.4.peg.1390

186. Lysophospholipase L2 (2-acylglycerophosphoglycerol, n-C18:0) (LPLIPAL2G180)
   2-Acyl-sn-glycero-3-phosphoglycerol (n-C18:0) + H2O -> Glycerophosphoglycerol + H+ + octadecanoate (n-C18:0)  (cytosol)
   Genes: 613026.4.peg.645

187. Phospholipase A1 (phosphatidylglycerol, n-C18:1) (PLIPA1G181)
   H2O + Phosphatidylglycerol (dioctadec-11-enoyl, n-C18:1) -> 2-Acyl-sn-glycero-3-phosphoglycerol (n-C18:1) + H+ + octadecenoate (n-C18:1)  (cytosol)
   Genes: 613026.4.peg.1390

188. Lysophospholipase L2 (2-acylglycerophosphoglycerol, n-C18:1) (LPLIPAL2G181)
   2-Acyl-sn-glycero-3-phosphoglycerol (n-C18:1) + H2O -> Glycerophosphoglycerol + H+ + octadecenoate (n-C18:1)  (cytosol)
   Genes: 613026.4.peg.645

189. Phospholipase A2 (phosphatidylglycerol, n-C12:0) (PLIPA2G120)
   H2O + Phosphatidylglycerol (didodecanoyl, n-C12:0) -> 1-Acyl-sn-glycero-3-phosphoglycerol (n-C12:0) + laurate + H+  (cytosol)
   Genes: 613026.4.peg.1390

190. Lysophospholipase L1 (2-acylglycerophosphoglycerol, n-C12:0) (LPLIPAL1G120)
   1-Acyl-sn-glycero-3-phosphoglycerol (n-C12:0) + H2O -> laurate + Glycerophosphoglycerol + H+  (cytosol)
   Genes: 613026.4.peg.645

191. Phospholipase A2 (phosphatidylglycerol, n-C14:0) (PLIPA2G140)
   H2O + Phosphatidylglycerol (ditetradecanoyl, n-C14:0) -> 1-Acyl-sn-glycero-3-phosphoglycerol (n-C14:0) + H+ + tetradecanoate (n-C14:0)  (cytosol)
   Genes: 613026.4.peg.1390

192. Lysophospholipase L1 (2-acylglycerophosphoglycerol, n-C14:0) (LPLIPAL1G140)
   1-Acyl-sn-glycero-3-phosphoglycerol (n-C14:0) + H2O -> Glycerophosphoglycerol + H+ + tetradecanoate (n-C14:0)  (cytosol)
   Genes: 613026.4.peg.645

193. Phospholipase A2 (phosphatidylglycerol, n-C14:1) (PLIPA2G141)
   H2O + Phosphatidylglycerol (ditetradec-7-enoyl, n-C14:1) -> 1-Acyl-sn-glycero-3-phosphoglycerol (n-C14:1) + H+ + tetradecenoate (n-C14:1)  (cytosol)
   Genes: 613026.4.peg.1390

194. Lysophospholipase L1 (2-acylglycerophosphoglycerol, n-C14:1) (LPLIPAL1G141)
   1-Acyl-sn-glycero-3-phosphoglycerol (n-C14:1) + H2O -> Glycerophosphoglycerol + H+ + tetradecenoate (n-C14:1)  (cytosol)
   Genes: 613026.4.peg.645

195. Phospholipase A2 (phosphatidylglycerol, n-C16:0) (PLIPA2G160)
   H2O + Phosphatidylglycerol (dihexadecanoyl, n-C16:0) -> 1-Acyl-sn-glycero-3-phosphoglycerol (n-C16:0) + H+ + Hexadecanoate (n-C16:0)  (cytosol)
   Genes: 613026.4.peg.1390

196. Lysophospholipase L1 (2-acylglycerophosphoglycerol, n-C16:0) (LPLIPAL1G160)
   1-Acyl-sn-glycero-3-phosphoglycerol (n-C16:0) + H2O -> Glycerophosphoglycerol + H+ + Hexadecanoate (n-C16:0)  (cytosol)
   Genes: 613026.4.peg.645

197. Phospholipase A2 (phosphatidylglycerol, n-C16:1) (PLIPA2G161)
   H2O + Phosphatidylglycerol (dihexadec-9-enoyl, n-C16:1) -> 1-Acyl-sn-glycero-3-phosphoglycerol (n-C16:1) + H+ + Hexadecenoate (n-C16:1)  (cytosol)
   Genes: 613026.4.peg.1390

198. Lysophospholipase L1 (2-acylglycerophosphoglycerol, n-C16:1) (LPLIPAL1G161)
   1-Acyl-sn-glycero-3-phosphoglycerol (n-C16:1) + H2O -> Glycerophosphoglycerol + H+ + Hexadecenoate (n-C16:1)  (cytosol)
   Genes: 613026.4.peg.645

199. Phospholipase A2 (phosphatidylglycerol, n-C18:0) (PLIPA2G180)
   H2O + Phosphatidylglycerol (dioctadecanoyl, n-C18:0) -> 1-Acyl-sn-glycero-3-phosphoglycerol (n-C18:0) + H+ + octadecanoate (n-C18:0)  (cytosol)
   Genes: 613026.4.peg.1390

200. Lysophospholipase L1 (2-acylglycerophosphoglycerol, n-C18:0) (LPLIPAL1G180)
   1-Acyl-sn-glycero-3-phosphoglycerol (n-C18:0) + H2O -> Glycerophosphoglycerol + H+ + octadecanoate (n-C18:0)  (cytosol)
   Genes: 613026.4.peg.645

201. Phospholipase A2 (phosphatidylglycerol, n-C18:1) (PLIPA2G181)
   H2O + Phosphatidylglycerol (dioctadec-11-enoyl, n-C18:1) -> 1-Acyl-sn-glycero-3-phosphoglycerol (n-C18:1) + H+ + octadecenoate (n-C18:1)  (cytosol)
   Genes: 613026.4.peg.1390

202. Lysophospholipase L1 (2-acylglycerophosphoglycerol, n-C18:1) (LPLIPAL1G181)
   1-Acyl-sn-glycero-3-phosphoglycerol (n-C18:1) + H2O -> Glycerophosphoglycerol + H+ + octadecenoate (n-C18:1)  (cytosol)
   Genes: 613026.4.peg.645